Sphingolipid metabolism in an organism or community that the file does not name
Subsystem of NparisiiERTm1 (maureencarey/paradigm), a genome-scale metabolic model of an organism or community that the file does not name. It holds 3 reactions and 4 genes.
The model file names no subsystems; reactions are grouped by the subsystem or pathway that their identifiers have in BiGG, VMH, KEGG or MetaCyc, so a group may be only a fragment of its pathway.

reaction | equation | compartment | EC | gene rule | PMID
Serine C palmitoyltransferase | H+ + Palmitoyl-CoA (n-C16:0CoA) + L-Serine → 3 Dehydrosphinganine + CO2 + Coenzyme A | cytoplasm | 2.3.1.50 | NEPG_00752-t26_1-p1 or NEPG_02125-t26_1-p1 | -
3 Dehydrosphinganine reductase | 3 Dehydrosphinganine + H+ + Nicotinamide adenine dinucleotide phosphate - reduced → Nicotinamide adenine dinucleotide phosphate + Sphinganine | cytoplasm | 1.1.1.102 | NEPG_00822 | -
S-Adenosyl-L-methionine:phosphodimethylethanolamine N-methyltransferase Glycerophospholipid metabolism EC:2.1.1.103 | Phosphodimethylethanolamine + S-Adenosyl-L-methionine → S-Adenosyl-L-homocysteine + Choline phosphate | cytoplasm | 2.1.1.103 | NEPG_01801 | -